Glyoxylate and dicarboxylate metabolism in Bacteroides fragilis YCH46
Subsystem of Bacteroides fragilis YCH46 (ModelSEED/ProjectNotebooks), a genome-scale metabolic model of Bacteroides fragilis YCH46. It holds 6 reactions and 4 genes.
The model file names no subsystems; reactions are grouped by the subsystem or pathway that their identifiers have in BiGG, VMH, KEGG or MetaCyc, so a group may be only a fragment of its pathway.

1. glycolaldehyde:NAD+ oxidoreductase (rxn00979), EC 1.2.1.21
   H2O + Glycolaldehyde + NAD <=> NADH + 2 H+ + Glycolate  (cytosol)
   Genes: GAP

2. Glycolate:NADP+ oxidoreductase (rxn00324), EC 1.1.1.26, 1.1.1.79
   NADP + Glycolate <=> H+ + NADPH + Glyoxalate  (cytosol)
   Genes: GAP

3. Isocitrate glyoxylate-lyase (rxn00336), EC 4.1.3.1
   Isocitrate <=> Succinate + Glyoxalate  (cytosol)
   Genes: GAP

4. 4-Hydroxy-2-oxoglutarate glyoxylate-lyase (rxn00328), EC 4.1.3.16, 4.1.3.42
   4-Hydroxy-2-oxoglutarate <=> Pyruvate + Glyoxalate  (cytosol)
   Genes: peg_3090

5. 2-Phosphoglycolate phosphohydrolase (rxn00980), EC 3.1.3.18
   H2O + 2-Phosphoglycolate => H+ + Glycolate + Phosphate  (cytosol)
   Genes: peg_797

6. hydrogen-peroxide:hydrogen-peroxide oxidoreductase (rxn00006), EC 1.11.1.21, 1.11.1.6
   2 H2O2 => 2 H2O + O2  (cytosol)
   Genes: peg_1543